blankName (saracardoso/Metabolic_Models): Biopterin metabolism
Organism: Homo sapiens
27 reactions and 12 genes.

reaction | equation | compartment | EC | gene rule | PMID
MAR04160 | GTP + H2O => 6-[(1S,2R)-1,2-dihydroxy-3-triphosphooxypropyl]-7,8-dihydropterin + formate + H+ | cytosol | 3.5.4.16 | GCH1 | 10727395
MAR04163 | 6-[(1S,2R)-1,2-dihydroxy-3-triphosphooxypropyl]-7,8-dihydropterin => 6-pyruvoyltetrahydropterin + triphosphate | cytosol | 4.2.3.12 | PTS | 7493990
MAR04165 | 6-pyruvoyltetrahydropterin + 2 H+ + 2 NADPH <=> 2 NADP+ + tetrahydrobiopterin | cytosol | 1.1.1.153 | SPR | -
MAR04523 | dihydrobiopterin + H+ + NADPH <=> NADP+ + tetrahydrobiopterin | cytosol | 1.5.1.34 | QDPR | 7317032
MAR02119: L-Tryptophan, Tetrahydrobiopterin:Oxygen Oxidoreductase (5-Hydroxylating) | O2 + tetrahydrobiopterin + tryptophan => 5-hydroxy-L-tryptophan + dihydrobiopterin + H2O | cytosol | 1.14.16.4 | TPH1 or TPH2 | - Closed in the default model.
MAR08740 | 5-methyl-THF + dihydrobiopterin => 5,10-methylene-THF + H+ + tetrahydrobiopterin | cytosol | - | - | - Closed in the default model.
MAR04166 | 6-pyruvoyltetrahydropterin + H+ + NADPH => 6-lactoyl-5,6,7,8-tetrahydropterin + NADP+ | cytosol | 1.1.1.153, 1.1.1.220 | SPR | 1883349, 2511841 Closed in the default model.
MAR04167 | 6-lactoyl-5,6,7,8-tetrahydropterin + H+ + NADPH => NADP+ + tetrahydrobiopterin | cytosol | 1.1.1.153 | SPR | 1883349 Closed in the default model.
MAR04816 | 6-[(1S,2R)-1,2-dihydroxy-3-triphosphooxypropyl]-7,8-dihydropterin + 3 H2O => dihydroneopterin + 2 H+ + 3 Pi | cytosol | 3.1.3.1 | ALPL or ALPP or ALPG or ALPI | 1730777 Closed in the default model.
MAR04817 | 2,5-diamino-6-(5-triphosphoryl-3,4-trihydroxy-2-oxopentyl)-amino-4-oxopyrimidine <=> 6-[(1S,2R)-1,2-dihydroxy-3-triphosphooxypropyl]-7,8-dihydropterin + H2O | cytosol | 3.5.4.16 | GCH1 | 10727395
MAR04833 | 2,5-diaminopyrimidine nucleoside triphosphate + formate + H+ <=> formamidopyrimidine nucleoside triphosphate + H2O | cytosol | 3.5.4.16 | GCH1 | 10727395
MAR04162 | GTP + H2O => 6-[(1S,2R)-1,2-dihydroxy-3-triphosphooxypropyl]-7,8-dihydropterin + formate + H+ | nucleus | 3.5.4.16 | GCH1 | 10727395
MAR04818 | 2,5-diamino-6-(5-triphosphoryl-3,4-trihydroxy-2-oxopentyl)-amino-4-oxopyrimidine <=> 6-[(1S,2R)-1,2-dihydroxy-3-triphosphooxypropyl]-7,8-dihydropterin + H2O | nucleus | 3.5.4.16 | GCH1 | 10727395
MAR08738 | 6-[(1S,2R)-1,2-dihydroxy-3-triphosphooxypropyl]-7,8-dihydropterin => 6-pyruvoyltetrahydropterin + triphosphate | nucleus | 4.2.3.12 | PTS | -
MAR08739 | 6-pyruvoyltetrahydropterin + 2 H+ + 2 NADPH => 2 NADP+ + tetrahydrobiopterin | nucleus | 1.1.1.153 | SPR | -
MAR04834 | 2,5-diaminopyrimidine nucleoside triphosphate + formate + H+ <=> formamidopyrimidine nucleoside triphosphate + H2O | nucleus | 3.5.4.16 | GCH1 | 10727395
MAR04169 | GTP + H2O => formamidopyrimidine nucleoside triphosphate | cytosol | 3.5.4.16 | GCH1 | 10727395
MAR04170 | GTP + H2O => formamidopyrimidine nucleoside triphosphate | nucleus | 3.5.4.16 | GCH1 | 10727395
MAR04539 | 4alpha-hydroxytetrahydrobiopterin <=> H2O + O2-4a-cyclic-tetrahydrobiopterin | cytosol | 4.2.1.96 | PCBD2 or PCBD1 | 10727395, 8921004, 10727395, 10727395, 10727395
MAR04541 | O2-4a-cyclic-tetrahydrobiopterin <=> quinonoid dihydrobiopterin | cytosol | 4.2.1.96 | PCBD2 or PCBD1 | -
MAR04543 | 4alpha-hydroxytetrahydrobiopterin <=> H2O + quinonoid dihydrobiopterin | cytosol | 4.2.1.96 | PCBD2 or PCBD1 | 1988938, 1355046, 10727395
MAR04540 | 4alpha-hydroxytetrahydrobiopterin <=> H2O + O2-4a-cyclic-tetrahydrobiopterin | nucleus | 4.2.1.96 | PCBD2 or PCBD1 | 10727395, 8921004, 10727395, 10727395, 10727395
MAR04542 | O2-4a-cyclic-tetrahydrobiopterin <=> quinonoid dihydrobiopterin | nucleus | 4.2.1.96 | PCBD2 or PCBD1 | 8921004
MAR04544 | 4alpha-hydroxytetrahydrobiopterin <=> H2O + quinonoid dihydrobiopterin | nucleus | 4.2.1.96 | PCBD2 or PCBD1 | 1988938, 1355046, 10727395
MAR04835 | 2,5-diamino-6-(5-triphosphoryl-3,4-trihydroxy-2-oxopentyl)-amino-4-oxopyrimidine <=> 2,5-diaminopyrimidine nucleoside triphosphate | cytosol | 3.5.4.16 | GCH1 | 10727395
MAR04836 | 2,5-diamino-6-(5-triphosphoryl-3,4-trihydroxy-2-oxopentyl)-amino-4-oxopyrimidine <=> 2,5-diaminopyrimidine nucleoside triphosphate | nucleus | 3.5.4.16 | GCH1 | 10727395
MAR08538 | 4alpha-hydroxytetrahydrobiopterin => dihydrobiopterin + H2O | cytosol | 4.2.1.96 | PCBD2 or PCBD1 | -

Genes: GCH1, PTS, SPR, QDPR, PCBD2, PCBD1, ALPL, ALPP, ALPG, ALPI, TPH1, TPH2